Fructose and mannose metabolism in Neisseria gonorrhoeae NG-k51.05
Subsystem of 1247414.3 (emmamglass/Bacterial_Pathogens_GENRE_Database), a genome-scale metabolic model of Neisseria gonorrhoeae NG-k51.05. It holds 5 reactions and 6 genes.
The model file names no subsystems; reactions are grouped by the subsystem or pathway that their identifiers have in BiGG, VMH, KEGG or MetaCyc, so a group may be only a fragment of its pathway.
Identifiers like ngk:NGK_2200 are KEGG genes, often of other species, which seem to stand in for this genome's matching genes.

reaction | equation | compartment | EC | gene rule | PMID
Protein-N(pai)-phosphohistidine:sugar N(pai)-phosphotransferase | beta-D-Mannose + Protein N-pros-phosphohistidine ⇌ D-mannose-6-phosphate + Protein histidine | cytosol | 2.7.1.69 | ngk:NGK_2200 | -
Protein-N(pai)-phosphohistidine:sugar N(pai)-phosphotransferase | D-Fructose + Protein N-pros-phosphohistidine ⇌ D-fructose-1-phosphate + Protein histidine | cytosol | 2.7.1.69 | pra:PALO_11160 | -
D-Fructose 1-phosphate D-glyceraldehyde-3-phosphate-lyase | D-fructose-1-phosphate ⇌ D-Glyceraldehyde + Glycerone-phosphate | cytosol | 4.1.2.13 | ngo:NGO0034 | -
Protein-N(pai)-phosphohistidine:sugar N(pai)-phosphotransferase | D-Mannitol + Protein N-pros-phosphohistidine ⇌ 1-O-phosphonato-D-mannitol + Protein histidine | cytosol | 2.7.1.69 | dat:HRM2_08670 | -
Mannose-1-Phosphate Guanylyltransferase | D-Mannose1-phosphate + GTP → GDP-mannose + PPi | cytosol | 2.7.7.13 | ful:C4N20_04100 or nde:NIDE3388 | -